(Kdo)2-lipid A biosynthesis (P. putida) in an organism or community that the file does not name
Subsystem of bin_013 (David-Lee86/min-com-choc), a genome-scale metabolic model of an organism or community that the file does not name. It holds 5 reactions and 1 gene.

- a dodecanoyl-[acp] + α-Kdo-(2->4)-α-Kdo-(2->6)-lipid IVA (P. putida) → α-Kdo-(2->4)-α-Kdo-(2->6)-(lauroyl)-lipid IVA (P. putida) + a soluble [acyl-carrier protein] in the cytosol. RXN-20792, encoded by bin_013_contig23_28608_29531_+.
- a dodecanoyl-[acp] + α-Kdo-(2->4)-α-Kdo-(2->6)-(lauroyl)-lipid IVA (P. putida) → α-Kdo-(2->4)-α-Kdo-(2->6)-lipid A form C (P. putida) + a soluble [acyl-carrier protein] in the cytosol. RXN-20793, no gene assigned.
- α-Kdo-(2->4)-α-Kdo-(2->6)-lipid A form C (P. putida) + H2O → α-Kdo-(2->4)-α-Kdo-(2->6)-lipid A form D (P. putida) + (3R)-3-hydroxydecanoate + H+ in the cytosol. RXN-20794, no gene assigned.
- α-Kdo-(2->4)-α-Kdo-(2->6)-lipid A form C (P. putida) + 2-oxoglutarate + dioxygen → α-Kdo-(2->4)-α-Kdo-(2->6)-lipid A form A (P. putida) + succinate + CO2 in the cytosol. LpxO, no gene assigned.
- α-Kdo-(2->4)-α-Kdo-(2->6)-lipid A form A (P. putida) + H2O → α-Kdo-(2->4)-α-Kdo-(2->6)-lipid A form B (P. putida) + (3R)-3-hydroxydecanoate + H+ in the cytosol. RXN-20796, no gene assigned.